Reactions with no subsystem in Arabidopsis thaliana (part 6 of 15)
Subsystem of DielModel_Pipeline (LucianaMartins26/DielModels), a genome-scale metabolic model of Arabidopsis thaliana. It holds 2917 reactions and 1378 genes.

935. MOD1 (MOSAIC DEATH 1); enoyl-[acyl-carrier-protein] reductase (NADH)/ oxidoreductase
   H+_c Day + NADH Day + (2E)-Octadecenoyl-[acp] Day <-> NAD+ Day + Octadecanoyl-[acyl-carrier protein] Day  (cytosol Day)
   Genes: MOD1 or CER10

936. short-chain dehydrogenase/reductase (SDR) family protein
   11beta-Hydroxyandrost-4-ene-3,17-dione Day + NAD+ Day -> Adrenosterone Day + H+_c Day + NADH Day  (cytosol Day)
   Genes: HSD2

937. FK (FACKEL); delta14-sterol reductase
   4alpha-Methyl-5alpha-ergosta-8,14,24(28)-trien-3beta-ol Day + H+_c Day + NADPH Day -> 4alpha-Methylfecosterol Day + NADP+ Day  (cytosol Day)
   Genes: FK

938. HYD1 (Hydra 1)
   4alpha-Methylfecosterol Day -> 24-Methylene lophenol Day  (cytosol Day)
   Genes: HYD1

939. DWF1 (DIMINUTO 1); catalytic
   H+_c Day + Isofucosterol Day + NADPH Day -> NADP+ Day + Sitosterol Day  (cytosol Day)
   Genes: DWF1

940. CYP710A3 (cytochrome P450, family 710, subfamily A, polypeptide 3); oxygen binding  [SP:Q9ZV29_ARATH]
   Sitosterol Day -> Stigmasterol Day  (cytosol Day)
   Genes: CYP710A3 or CYP710A4 or CYP710A2 or CYP710A1

941. DWF1 (DIMINUTO 1); catalytic
   24-Methylenecholesterol Day + H+_c Day + NADPH Day -> Campesterol Day + NADP+ Day  (cytosol Day)
   Genes: DWF1

942. DWF4 (DWARF 4)
   Campesterol Day + NADPH Day + Oxygen_c Day -> 22alpha-Hydroxy-campesterol Day + H2O_c Day + NADP+ Day  (cytosol Day)
   Genes: DWF4

943. DWF1 (DIMINUTO 1); catalytic
   H+_c Day + NADPH Day + Zymosterol Day -> 5alpha-Cholest-8-en-3beta-ol Day + NADP+ Day  (cytosol Day)
   Genes: DWF1

944. DWF1 (DIMINUTO 1); catalytic
   14-Demethyllanosterol Day + H+_c Day + NADPH Day -> 4,4-Dimethyl-5alpha-cholesta-8-en-3beta-ol Day + NADP+ Day  (cytosol Day)
   Genes: DWF1

945. DWF1 (DIMINUTO 1); catalytic
   7-Dehydrodesmosterol Day + H+_c Day + NADPH Day -> Cholesta-5,7-dien-3beta-ol Day + NADP+ Day  (cytosol Day)
   Genes: DWF1

946. SMO2-2 (sterol 4-alpha-methyl-oxidase 2); C-4 methylsterol oxidase
   14-Demethyllanosterol Day + 3 H+_c Day + 3 NADPH Day + 3 Oxygen_c Day -> 4alpha-Methylzymosterol-4-carboxylate Day + 4 H2O_c Day + 3 NADP+ Day  (cytosol Day)
   Genes: SMO2-1

947. CYP78A8 (cytochrome P450, family 78, subfamily A, polypeptide 8); oxygen binding
   Anthracene Day + 2 H+_c Day + Oxygen_c Day + 2 e- Day -> Anthracene-9,10-dihydrodiol Day  (cytosol Day)
   Genes: CYP78A8 or CYP86A4 or CYP77B1 or CYP71A18 or CYP71B28 or CYP71B29 or CYP78A5 or CYP71A12 or CYP71A13 or CYP71B16 or CYP71B17 or CYP71B19 or CYP71B21 or CYP71B22 or CYP71B23 or CYP71B3 or CYP71B24 or CYP71B25 or CYP71B4 or CYP71B26 or CYP71B34 or CYP71B35 or CYP71B36 or PAD3 or CYP71B38 or BT2 or CYP76G1 or CYP71B5 or CYP71B30P or CYP71B31 or CYP94D2 or CYP71A19 or CYP71A20 or CYP705A2 or CYP705A3 or CYP82C4 or ROT3 or CYP81H1 or CYP81D5 or CYP81D4 or CYP81D3 or CYP81D2 or CYP81D8 or CYP81F3 or CYP81F4 or CYP91A2 or CYP77A9 or CYP77A4 or CYP78A7 or CYP86B1 or CYP71A15 or CYP71A14 or CYP71B11 or CYP71B12 or CYP71B13 or CYP71B14 or CYP81D1 or CYP71A16 or CYP96A4 or CYP81F2 or CYP71B10 or CYP86A1

948. ketose-bisphosphate aldolase class-II family protein
   Anthracene-9,10-dihydrodiol Day -> 9,10-Dihydroxyanthracene Day + 2 H+_c Day  (cytosol Day)
   Genes: AT1G18270 or AT3G03330

949. 3-oxoacyl-(acyl-carrier protein) reductase, chloroplast / 3-ketoacyl-acyl carrier protein reductase
   3-Oxostearoyl-CoA Day + H+_c Day + NADPH Day -> 3-Hydroxyoctadecanoyl-CoA Day + NADP+ Day  (cytosol Day)
   Genes: AT1G24360 or AT1G63380 or AT3G03980 or AT3G04000 or AT4G13180

950. PAS2 (PASTICCINO 2)
   3-Hydroxyoctadecanoyl-CoA Day -> H2O_c Day + (2E)-Octadecenoyl-CoA Day  (cytosol Day)
   Genes: PAS2

951. ATTSC13/CER10/ECR/TSC13 (ENOYL-COA REDUCTASE); 3-oxo-5-alpha-steroid 4-dehydrogenase/ fatty acid elongase/ trans-2-enoyl-CoA reductase (NADPH)
   H+_c Day + NADPH Day + (2E)-Octadecenoyl-CoA Day -> NADP+ Day + Stearoyl-CoA Day  (cytosol Day)
   Genes: CER10

952. 3-oxoacyl-(acyl-carrier protein) reductase, chloroplast / 3-ketoacyl-acyl carrier protein reductase
   3-Oxostearoyl-[acp] Day + H+_c Day + NADPH Day -> 3-Hydroxyoctadecanoyl-[acp] Day + NADP+ Day  (cytosol Day)
   Genes: AT1G24360 or AT1G63380 or AT3G03980 or AT3G04000 or AT4G13180

953. beta-hydroxyacyl-ACP dehydratase, putative
   3-Hydroxyoctadecanoyl-[acp] Day -> H2O_c Day + (2E)-Octadecenoyl-[acp] Day  (cytosol Day)
   Genes: AT2G22230 or AT5G10160 or PAS2

954. SQP2 (Squalene monooxygenase 2); oxidoreductase
   3,5-Dibromo-4-hydroxybenzonitrile Day + 2 H+_c Day + 2 NADPH Day + Oxygen_c Day -> 2,6-Dibromohydroquinone Day + H2O_c Day + Hydrogen cyanide Day + 2 NADP+ Day  (cytosol Day)
   Genes: SQP2

955. DFR (DIHYDROFLAVONOL 4-REDUCTASE); dihydrokaempferol 4-reductase
   Garbanzol Day + H+_c Day + NADPH Day -> 5-Deoxyleucopelargonidin Day + NADP+ Day  (cytosol Day)
   Genes: DFR

956. alcohol dehydrogenase, putative
   3alpha,7alpha,26-Trihydroxy-5beta-cholestane Day + NAD+ Day -> 3alpha,7alpha-Dihydroxy-5beta-cholestan-26-al Day + NADH Day  (cytosol Day)
   Genes: AT1G22430 or AT1G22440 or AT5G42250 or HOT5

957. short-chain dehydrogenase/reductase (SDR) family protein
   NAD+ Day + Tetrahydrocorticosterone Day -> 3alpha,21-Dihydroxy-5beta-pregnane-11,20-dione Day + H+_c Day + NADH Day  (cytosol Day)
   Genes: HSD2

958. isoflavone reductase, putative
   NAD+ Day + cis-2,3-Dihydrodiol 1,1,1-Trichloro-2,2-bis(4'-chlorophenyl)ethane Day -> 2,3-Dihydroxy 1,1,1-Trichloro-2,2-bis(4'-chlorophenyl)ethane Day + H+_c Day + NADH Day  (cytosol Day)
   Genes: AT1G74470 or AT1G75280 or CER10 or PRR2

959. alcohol dehydrogenase, putative
   1-Hydroxymethylnaphthalene Day + NAD+ Day -> 1-Naphthaldehyde Day + H+_c Day + NADH Day  (cytosol Day)
   Genes: AT1G22430 or AT1G22440 or AT5G42250 or HOT5

960. alcohol dehydrogenase, putative
   NAD+ Day + (2-Naphthyl)methanol Day -> 2-Naphthaldehyde Day + H+_c Day + NADH Day  (cytosol Day)
   Genes: AT1G22430 or AT1G22440 or AT5G42250 or HOT5

961. alcohol dehydrogenase, putative
   NAD+ Day + S-(Hydroxymethyl)glutathione Day -> H+_c Day + NADH Day + S-Formylglutathione Day  (cytosol Day)
   Genes: AT1G22430 or AT1G22440 or AT5G42250 or HOT5

962. Prephenate:NAD+ oxidoreductase(decarboxylating)
   NAD+ Day + Prephenate Day -> 3-(4-Hydroxyphenyl)pyruvate Day + CO2_c Day + H+_c Day + NADH Day  (cytosol Day)

963. 2,3-biphosphoglycerate-independent phosphoglycerate mutase family protein / phosphoglyceromutase family protein
   3-(4-Hydroxyphenyl)pyruvate Day -> 4-Hydroxyphenylacetaldehyde Day + CO2_c Day  (cytosol Day)

964. isoflavone reductase, putative
   4-Fluorocyclohexadiene-cis,cis-1,2-diol Day + NAD+ Day -> 4-Fluorocatechol Day + H+_c Day + NADH Day  (cytosol Day)
   Genes: AT1G75280 or PRR2

965. alcohol dehydrogenase, putative
   2-Phenyl-1,3-propanediol monocarbamate Day + NAD+ Day -> 3-Carbamoyl-2-phenylpropionaldehyde Day + H+_c Day + NADH Day  (cytosol Day)
   Genes: AT1G22430 or AT1G22440 or AT1G32780 or AT1G64710 or ADH1 or AT5G42250 or HOT5

966. alcohol dehydrogenase, putative
   4-Hydroxy-5-phenyltetrahydro-1,3-oxazin-2-one Day + NAD+ Day -> 5-Phenyl-1,3-oxazinane-2,4-dione Day + H+_c Day + NADH Day  (cytosol Day)
   Genes: AT1G22430 or AT1G22440 or AT1G32780 or AT1G64710 or ADH1 or AT5G42250 or HOT5

967. short-chain dehydrogenase/reductase family protein
   NADPH Day + O-Alkylglycerone phosphate Day -> 1-Alkyl-sn-glycero-3-phosphate Day + NADP+ Day  (cytosol Day)
   Genes: AT5G10050

968. phospholipid/glycerol acyltransferase family protein
   1-Alkyl-sn-glycero-3-phosphate Day + Acyl-CoA Day -> 2-Acyl-1-alkyl-sn-glycero-3-phosphate Day + CoA_c Day  (cytosol Day)
   Genes: ATS2

969. isoflavone reductase, putative
   5-(3'-Carboxy-3'-oxopropenyl)-4,6-dihydroxypicolinate Day + NADPH Day -> 5-(3'-Carboxy-3'-oxopropyl)-4,6-dihydroxypicolinate Day + NADP+ Day  (cytosol Day)
   Genes: AT1G74470 or AT1G75280 or CER10 or PRR2

970. cytochrome P450 ent-kaurene oxidase (GA3)
   Kaur-16-en-18-al Day + NADPH Day + Oxygen_c Day -> H2O_c Day + Kaur-16-en-18-oic acid Day + NADP+ Day  (cytosol Day)
   Genes: GA3

971. 4-Hydroxycinnamyl aldehyde:NADP+ oxidoreductase (CoA-cinnamoylating)
   NADPH Day + p-Coumaroyl-CoA Day -> 4-Hydroxycinnamyl aldehyde Day + CoA_c Day + NADP+ Day  (cytosol Day)
   Genes: CCR1 or CCR2

972. DET2 (DE-ETIOLATED 2)
   Campest-4-en-3-one Day + NADPH Day -> 5alpha-Campestan-3-one Day + NADP+ Day  (cytosol Day)
   Genes: DET2

973. DWF4 (DWARF 4)
   5alpha-Campestan-3-one Day + NADPH Day + Oxygen_c Day -> 22alpha-Hydroxy-5alpha-campestan-3-one Day + H2O_c Day + NADP+ Day  (cytosol Day)
   Genes: DWF4

974. DWF4 (DWARF 4)
   6-Oxocampestanol Day + NADPH Day + Oxygen_c Day -> Cathasterone Day + H2O_c Day + NADP+ Day  (cytosol Day)
   Genes: DWF4

975. CPD (CABBAGE 3); oxygen binding
   Cathasterone Day + Oxygen_c Day + Reduced acceptor Day -> Acceptor Day + H2O_c Day + Teasterone Day  (cytosol Day)
   Genes: CPD

976. CYP90D1 (CYTOCHROME P450, FAMILY 90, SUBFAMILY D, POLYPEPTIDE 1); oxidoreductase, acting on paired donors, with incorporation or reduction of molecular oxygen, NADH or NADPH as one donor, and incorporation of one atom of oxygen / oxygen binding
   Teasterone Day <-> 3-Dehydroteasterone Day  (cytosol Day)
   Genes: CYP90D1

977. DET2 (DE-ETIOLATED 2)
   22alpha-Hydroxy-campest-4-en-3-one Day + NADPH Day -> 22alpha-Hydroxy-5alpha-campestan-3-one Day + NADP+ Day  (cytosol Day)
   Genes: DET2

978. DWF4 (DWARF 4)
   Campest-4-en-3-one Day + NADPH Day + Oxygen_c Day -> 22alpha-Hydroxy-campest-4-en-3-one Day + H2O_c Day + NADP+ Day  (cytosol Day)
   Genes: DWF4

979. DWF4 (DWARF 4)
   Campestanol Day + NADPH Day + Oxygen_c Day -> 6-Deoxocathasterone Day + H2O_c Day + NADP+ Day  (cytosol Day)
   Genes: DWF4

980. CPD (CABBAGE 3); oxygen binding
   6-Deoxocathasterone Day + Oxygen_c Day -> 6-Deoxoteasterone Day + H2O_c Day  (cytosol Day)
   Genes: CPD

981. CYP90D1 (CYTOCHROME P450, FAMILY 90, SUBFAMILY D, POLYPEPTIDE 1); oxidoreductase, acting on paired donors, with incorporation or reduction of molecular oxygen, NADH or NADPH as one donor, and incorporation of one atom of oxygen / oxygen binding
   6-Deoxoteasterone Day <-> 3-Dehydro-6-deoxoteasterone Day  (cytosol Day)
   Genes: CYP90D1

982. BR6OX2/CYP85A2 (BRASSINOSTEROID-6-OXIDASE 2); monooxygenase/ oxygen binding
   3-Dehydro-6-deoxoteasterone Day + Oxygen_c Day -> 3-Dehydroteasterone Day + H2O_c Day  (cytosol Day)
   Genes: BR6OX2 or BR6OX1

983. BR6OX2/CYP85A2 (BRASSINOSTEROID-6-OXIDASE 2); monooxygenase/ oxygen binding
   6-Deoxoteasterone Day + Oxygen_c Day -> H2O_c Day + Teasterone Day  (cytosol Day)
   Genes: BR6OX2 or BR6OX1

984. O-methyltransferase 1
   Quercetin Day + S-Adenosyl-L-methionine Day -> 3',4',5,7-Tetrahydroxy-3-methoxyflavone Day + S-Adenosyl-L-homocysteine Day  (cytosol Day)
   Genes: OMT1

985. UDP-glucoronosyl/UDP-glucosyl transferase family protein
   Quercetin Day + UDP-glucose Day -> Quercetin 3-O-glucoside Day + UDP Day  (cytosol Day)
   Genes: UGT78D2

986. aspartate aminotransferase, cytoplasmic isozyme 2 / transaminase A (ASP4)
   2-Oxoglutarate_c Day + L-erythro-4-Hydroxyglutamate Day -> D-4-Hydroxy-2-oxoglutarate Day + L-Glutamate_c Day  (cytosol Day)

987. gibberellin 20-oxidase
   2-Oxoglutarate_c Day + Gibberellin A53 Day + Oxygen_c Day -> CO2_c Day + Gibberellin A44 diacid Day + Succinate_c Day  (cytosol Day)
   Genes: GA20OX1 or GA20OX3 or GA20OX2

988. leucoanthocyanidin dioxygenase, putative / anthocyanidin synthase, putative
   2-Oxoglutarate_c Day + Leucocyanidin Day + Oxygen_c Day -> CO2_c Day + H2O_c Day + Succinate_c Day + Taxifolin Day  (cytosol Day)
   Genes: AT4G22870 or LDOX

989. leucoanthocyanidin dioxygenase, putative / anthocyanidin synthase, putative
   2-Oxoglutarate_c Day + Oxygen_c Day + cis-3,4-Leucopelargonidin Day -> CO2_c Day + Dihydrokaempferol Day + H2O_c Day + Succinate_c Day  (cytosol Day)
   Genes: AT4G22870 or LDOX

990. menaquinone biosynthesis protein-related
   2-Oxoglutarate_c Day + Isochorismate Day -> 2-Succinyl-6-hydroxy-2,4-cyclohexadiene-1-carboxylate Day + CO2_c Day + Pyruvate_c Day  (cytosol Day)
   Genes: PHYLLO

991. FLS (FLAVONOL SYNTHASE)
   2-Oxoglutarate_c Day + Oxygen_c Day + Pinobanksin Day -> CO2_c Day + Galangin Day + H2O_c Day + Succinate_c Day  (cytosol Day)
   Genes: FLS1 or FLS3

992. 2-oxoglutarate decarboxylase/ hydro-lyase/ magnesium ion binding / thiamin pyrophosphate binding
   2-Oxoglutarate_c Day + Isochorismate Day -> 2-Succinyl-5-enolpyruvyl-6-hydroxy-3-cyclohexene-1-carboxylate Day + CO2_c Day  (cytosol Day)
   Genes: PHYLLO

993. F3H (TRANSPARENT TESTA 6); naringenin 3-dioxygenase
   2-Oxoglutarate_c Day + Oxygen_c Day + Pinocembrin Day -> CO2_c Day + Pinobanksin Day + Succinate_c Day  (cytosol Day)
   Genes: F3H

994. F3H (TRANSPARENT TESTA 6); naringenin 3-dioxygenase
   2-Oxoglutarate_c Day + Liquiritigenin Day + Oxygen_c Day -> CO2_c Day + Garbanzol Day + Succinate_c Day  (cytosol Day)
   Genes: F3H

995. HPL1 (HYDROPEROXIDE LYASE 1); heme binding / iron ion binding / monooxygenase
   9(S)-HPOT Day -> 3,6-Nonadienal Day + 9-Oxononanoic acid Day  (cytosol Day)
   Genes: HPL1

996. LOX3 (Lipoxygenase 3); iron ion binding / lipoxygenase/ metal ion binding / oxidoreductase, acting on single donors with incorporation of molecular oxygen, incorporation of two atoms of oxygen
   Oxygen_c Day + (9Z,12Z,15Z)-Octadecatrienoic acid Day -> 13(S)-HPOT Day  (cytosol Day)
   Genes: LOX3 or LOX1 or LOX6 or LOX4 or LOX5 or LOX2

997. AOS (ALLENE OXIDE SYNTHASE); hydro-lyase/ oxygen binding
   13(S)-HPOT Day -> H2O_c Day + (9Z,15Z)-(13S)-12,13-Epoxyoctadeca-9,11,15-trienoic acid Day  (cytosol Day)
   Genes: AOS

998. HPL1 (HYDROPEROXIDE LYASE 1); heme binding / iron ion binding / monooxygenase
   13(S)-HPOT Day -> 12-Oxo-9(Z)-dodecenoic acid Day + 3-Hexenal Day  (cytosol Day)
   Genes: HPL1

999. protein arginine N-methyltransferase family protein
   L-Histidine Day + S-Adenosyl-L-methionine Day -> N(pi)-Methyl-L-histidine Day + S-Adenosyl-L-homocysteine Day  (cytosol Day)
   Genes: AT1G50000 or PRMT1A or DIM1A or AT3G13180 or PRMT6 or AT3G27180 or PRMT7 or PRMT11 or AT5G57300 or DIM1B

1000. histidyl-tRNA synthetase, putative / histidine--tRNA ligase, putative
   ATP_c Day + L-Histidine Day + tRNA(His)_c Day -> AMP_c Day + L-Histidyl-tRNA(His)_c Day + Pyrophosphate_c Day  (cytosol Day)
   Genes: AT3G02760 or HRS1

1001. carboxy-lyase
   L-Histidine Day -> 1H-Imidazole-4-ethanamine Day + CO2_c Day  (cytosol Day)
   Genes: EMB1075

1002. seryl-tRNA synthetase, putative / serine--tRNA ligase, putative
   ATP_c Day + L-Serine_c Day + tRNA(Ser)_c Day -> AMP_c Day + L-Seryl-tRNA(Ser)_c Day + Pyrophosphate_c Day  (cytosol Day)
   Genes: AT5G27470

1003. phosphatidyl serine synthase family protein
   L-Serine_c Day + Phosphatidylethanolamine Day -> Ethanolamine Day + Phosphatidylserine Day  (cytosol Day)

1004. phosphatidylserine decarboxylase
   Phosphatidylserine Day -> CO2_c Day + Phosphatidylethanolamine Day  (cytosol Day)
   Genes: PSD1

1005. phosphatidylserine synthase 1
   L-Serine_c Day + Phosphatidylcholine Day -> Choline Day + Phosphatidylserine Day  (cytosol Day)

1006. peroxidase, putative
   Sinapyl alcohol_c Day -> Lignin Day  (cytosol Day)
   Genes: RCI3 or PER4 or AT1G14550 or AT1G24110 or AT1G30870 or AT1G34510 or AT1G44970 or AT1G49570 or AT1G68850 or AT1G71695 or AT2G18140 or AT2G18150 or AT2G18980 or AT2G22420 or AT2G24800 or AT2G34060 or AT2G37130 or AT2G38380 or AT2G38390 or AT2G39040 or AT2G41480 or AT2G43480 or AT3G01190 or AT3G03670 or AT3G17070 or AT3G21770 or AT3G28200 or PRXCA or PRXCB or AT3G49960 or Prx37 or AT4G08780 or AT4G11290 or AT4G16270 or AT4G17690 or PRXR1 or AT4G26010 or AT4G30170 or AT4G31760 or AT4G33420 or AT4G36430 or AT4G37520 or AT4G37530 or PRX52 or PA2 or AT5G06730 or AT5G14130 or AT5G15180 or AT5G17820 or AT5G19880 or AT5G19890 or RHS18 or AT5G24070 or AT5G40150 or PER64 or AT5G47000 or AT5G51890 or AT5G58390 or AT5G58400 or AT5G64100 or AT5G64110 or AT5G64120 or AT5G66390 or RHS19

1007. glutamate-1-semialdehyde 2,1-aminomutase 2 (GSA 2) / glutamate-1-semialdehyde aminotransferase 2 (GSA-AT 2)
   (S)-4-Amino-5-oxopentanoate Day -> 5-Aminolevulinate Day  (cytosol Day)
   Genes: GSA2 or GSA1

1008. porphobilinogen synthase, putative / delta-aminolevulinic acid dehydratase, putative
   2 5-Aminolevulinate Day -> 2 H2O_c Day + Porphobilinogen Day  (cytosol Day)
   Genes: hemb2 or HEMB1

1009. branched chain alpha-keto acid dehydrogenase E2 subunit (din3)
   Tropine Day -> Acetyltropine Day  (cytosol Day)
   Genes: CTF7

1010. glutathione peroxidase, putative
   15(S)-HPETE Day + 2 Glutathione Day -> H2O_c Day + Oxidized glutathione Day + (15S)-15-Hydroxy-5,8,11-cis-13-trans-eicosatetraenoate Day  (cytosol Day)
   Genes: GPX8 or GPX1 or GPX2 or GPX4 or GPX5 or GPX6 or GPX7

1011. glutathione S-transferase, putative
   Bromobenzene-3,4-oxide Day + Glutathione Day -> 3,4-Dihydro-3-hydroxy-4-S-glutathionyl bromobenzene Day  (cytosol Day)
   Genes: GSTF7 or GSTF5 or GSTF4 or AT1G65820 or GSTF3 or GSTU6 or GSTU4 or GSTU2 or GSTU1 or GSTF9 or GSTF8 or GSTF11 or GSTU27

1012. glutathione S-transferase, putative
   Bromobenzene-2,3-oxide Day + Glutathione Day -> 2,3-Dihydro-2-S-glutathionyl-3-hydroxy bromobenzene Day  (cytosol Day)
   Genes: GSTF7 or GSTF5 or GSTF4 or AT1G65820 or GSTF3 or GSTU6 or GSTU4 or GSTU2 or GSTU1 or GSTF9 or GSTF8 or GSTF11 or GSTU27

1013. glutathione S-transferase, putative
   Benzo[a]pyrene-4,5-oxide Day + Glutathione Day -> 4,5-Dihydro-4-hydroxy-5-S-glutathionyl-benzo[a]pyrene Day  (cytosol Day)
   Genes: GSTF7 or GSTF5 or GSTF4 or AT1G65820 or GSTF3 or GSTU6 or GSTU4 or GSTU2 or GSTU1 or GSTF9 or GSTF8 or GSTF11 or GSTU27

1014. glutathione S-transferase, putative
   Benzo[a]pyrene-7,8-diol Day + Glutathione Day -> 7,8-Dihydro-7-hydroxy-8-S-glutathionyl-benzo[a]pyrene Day + H2O_c Day  (cytosol Day)
   Genes: GSTF7 or GSTF5 or GSTF4 or AT1G65820 or GSTF3 or GSTU6 or GSTU4 or GSTU2 or GSTU1 or GSTF9 or GSTF8 or GSTF11 or GSTU27

1015. glutathione S-transferase, putative
   2,2-Dichloroacetaldehyde Day + Glutathione Day -> S-(2,2-Dichloro-1-hydroxy)ethyl glutathione Day  (cytosol Day)
   Genes: GSTF7 or GSTF5 or GSTF4 or AT1G65820 or GSTF3 or GSTU6 or GSTU4 or GSTU2 or GSTU1 or GSTF9 or GSTF8 or GSTF11 or GSTU27

1016. glutathione S-transferase, putative
   1,1-Dichloroethylene epoxide Day + Glutathione Day -> 2-(S-Glutathionyl)acetyl chloride Day + HCl Day  (cytosol Day)
   Genes: GSTF7 or GSTF5 or GSTF4 or AT1G65820 or GSTF3 or GSTU6 or GSTU4 or GSTU2 or GSTU1 or GSTF9 or GSTF8 or GSTF11 or GSTU27

1017. glutathione S-transferase, putative
   2-(S-Glutathionyl)acetyl chloride Day + Glutathione Day -> 2-(S-Glutathionyl)acetyl glutathione Day + HCl Day  (cytosol Day)
   Genes: GSTF7 or GSTF5 or GSTF4 or AT1G65820 or GSTF3 or GSTU6 or GSTU4 or GSTU2 or GSTU1 or GSTF9 or GSTF8 or GSTF11 or GSTU27

1018. glutathione S-transferase, putative
   Chloroacetyl chloride Day + Glutathione Day -> HCl Day + S-(2-Chloroacetyl)glutathione Day  (cytosol Day)
   Genes: GSTF7 or GSTF5 or GSTF4 or AT1G65820 or GSTF3 or GSTU6 or GSTU4 or GSTU2 or GSTU1 or GSTF9 or GSTF8 or GSTF11 or GSTU27

1019. glutathione S-transferase, putative
   Glutathione Day + Trichloroethene Day -> HCl Day + S-(1,2-Dichlorovinyl)glutathione Day  (cytosol Day)
   Genes: GSTF7 or GSTF5 or GSTF4 or AT1G65820 or GSTF3 or GSTU6 or GSTU4 or GSTU2 or GSTU1 or GSTF9 or GSTF8 or GSTF11 or GSTU27

1020. glutathione S-transferase, putative
   1,2-Dibromoethane Day + Glutathione Day -> Glutathione episulfonium ion Day + 2 Hydrobromic acid Day  (cytosol Day)
   Genes: GSTF7 or GSTF5 or GSTF4 or AT1G65820 or GSTF3 or GSTU6 or GSTU4 or GSTU2 or GSTU1 or GSTF9 or GSTF8 or GSTF11 or GSTU27

1021. glutathione S-transferase, putative
   2-Bromoacetaldehyde Day + Glutathione Day -> Hydrobromic acid Day + S-(Formylmethyl)glutathione Day  (cytosol Day)
   Genes: GSTF7 or GSTF5 or GSTF4 or AT1G65820 or GSTF3 or GSTU6 or GSTU4 or GSTU2 or GSTU1 or GSTF9 or GSTF8 or GSTF11 or GSTU27

1022. ATGSTF7 (GLUTATHIONE S-TRANSFERASE 11); glutathione transferase
   Aldophosphamide Day + Glutathione Day -> 4-Glutathionyl cyclophosphamide Day + H2O_c Day  (cytosol Day)
   Genes: GSTF7 or GSTF5 or GSTF4 or AT1G65820 or GSTF3 or GSTU6 or GSTU4 or GSTU2 or GSTU1 or GSTF9 or GSTF8 or GSTF11 or GSTU27

1023. tryptophan synthase, alpha subunit, putative
   Indoleglycerol phosphate Day <-> Indole Day + (2R)-2-Hydroxy-3-(phosphonooxy)-propanal_c Day  (cytosol Day)

1024. cystathionine gamma-synthase, chloroplast / O-succinylhomoserine (Thiol)-lyase (CGS)
   Hydrogen sulfide_c Day + O-Acetyl-L-homoserine Day -> Acetate_c Day + L-Homocysteine Day  (cytosol Day)

1025. lycopene beta cyclase (LYC)
   Lycopene Day <-> gamma-Carotene Day  (cytosol Day)
   Genes: CYP78A8 or CYP86A4 or CYP77B1 or CYP71A18 or CYP71B28 or CYP71B29 or CYP78A5 or CYP71A12 or CYP71A13 or LYC or CYP90D1 or CYP71B16 or CYP71B17 or CYP71B19 or CYP71B21 or CYP71B22 or CYP71B23 or CYP71B3 or CYP71B24 or CYP71B25 or CYP71B4 or CYP71B26 or CYP71B34 or CYP71B35 or CYP71B36 or PAD3 or BR6OX2 or CYP71B38 or BT2 or CYP76G1 or CYP71B5 or CYP71B30P or CYP71B31 or CYP94D2 or DES-1-LIKE or CYP71A19 or CYP71A20 or CYP705A2 or CYP705A3 or CYP82C4 or FAH1 or ROT3 or CYP81H1 or CYP81D5 or CYP81D4 or CYP81D3 or CYP81D2 or CYP81D8 or CYP81F3 or CYP81F4 or CYP91A2 or CYP84A4 or CYP77A9 or CYP77A4 or CPD or CYP78A7 or CYP86B1 or CYP71A15 or CYP71A14 or CYP71B11 or CYP71B12 or CYP71B13 or CYP71B14 or CYP81D1 or BR6OX1 or CYP71A16 or CYP96A4 or LUT2 or CYP81F2 or CYP71B10 or CYP86A1

1026. lycopene epsilon cyclase
   gamma-Carotene Day -> alpha-Carotene Day  (cytosol Day)
   Genes: CYP78A8 or CYP86A4 or CYP77B1 or CYP71A18 or CYP71B28 or CYP71B29 or CYP78A5 or CYP71A12 or CYP71A13 or LYC or CYP90D1 or CYP71B16 or CYP71B17 or CYP71B19 or CYP71B21 or CYP71B22 or CYP71B23 or CYP71B3 or CYP71B24 or CYP71B25 or CYP71B4 or CYP71B26 or CYP71B34 or CYP71B35 or CYP71B36 or PAD3 or BR6OX2 or CYP71B38 or BT2 or CYP76G1 or CYP71B5 or CYP71B30P or CYP71B31 or CYP94D2 or DES-1-LIKE or CYP71A19 or CYP71A20 or CYP705A2 or CYP705A3 or CYP82C4 or FAH1 or ROT3 or CYP81H1 or CYP81D5 or CYP81D4 or CYP81D3 or CYP81D2 or CYP81D8 or CYP81F3 or CYP81F4 or CYP91A2 or CYP84A4 or CYP77A9 or CYP77A4 or CPD or CYP78A7 or CYP86B1 or CYP71A15 or CYP71A14 or CYP71B11 or CYP71B12 or CYP71B13 or CYP71B14 or CYP81D1 or BR6OX1 or CYP71A16 or CYP96A4 or LUT2 or CYP81F2 or CYP71B10 or CYP86A1

1027. BETA-OHASE 1 (BETA-HYDROXYLASE 1); beta-carotene hydroxylase
   alpha-Carotene Day -> Zeinoxanthin Day  (cytosol Day)
   Genes: BETA-OHASE 1 or BETA-OHASE 2

1028. LUT1 (LUTEIN DEFICIENT 1); oxygen binding  [SP:tr:Q6TBX7_ARATH]
   Zeinoxanthin Day -> Lutein Day  (cytosol Day)
   Genes: LUT1

1029. LUT1 (LUTEIN DEFICIENT 1); oxygen binding  [SP:tr:Q6TBX7_ARATH]
   alpha-Carotene Day -> alpha-Cryptoxanthin Day  (cytosol Day)
   Genes: LUT1

1030. BETA-OHASE 1 (BETA-HYDROXYLASE 1); beta-carotene hydroxylase
   alpha-Cryptoxanthin Day -> Lutein Day  (cytosol Day)
   Genes: BETA-OHASE 1 or BETA-OHASE 2

1031. LYC (LYCOPENE CYCLASE); lycopene beta cyclase
   beta-Zeacarotene Day -> 7,8-Dihydro-beta-carotene Day  (cytosol Day)
   Genes: LYC

1032. BETA-OHASE 1 (BETA-HYDROXYLASE 1); beta-carotene hydroxylase
   beta-Carotene Day -> beta-Cryptoxanthin Day  (cytosol Day)
   Genes: BETA-OHASE 1 or BETA-OHASE 2

1033. BETA-OHASE 1 (BETA-HYDROXYLASE 1); beta-carotene hydroxylase
   beta-Cryptoxanthin Day -> Zeaxanthin Day  (cytosol Day)
   Genes: BETA-OHASE 1 or BETA-OHASE 2

1034. A11/CFI/TT5 (TRANSPARENT TESTA 5); chalcone isomerase
   Pinocembrin chalcone Day -> Pinocembrin Day  (cytosol Day)
   Genes: TT5 or AT5G66220

1035. S-Adenosyl-L-methionine:3,4-dihydroxy-trans-cinnamate 3-O-methyltransferase
   3,4-Dihydroxy-trans-cinnamate Day + S-Adenosyl-L-methionine Day -> Ferulate Day + S-Adenosyl-L-homocysteine Day  (cytosol Day)
   Genes: NF

1036. CYP98A8 (cytochrome P450, family 98, subfamily A, polypeptide 8); oxygen binding
   4-Coumarate Day -> 3,4-Dihydroxy-trans-cinnamate Day  (cytosol Day)
   Genes: CYP98A8 or CYP98A9 or CYP98A3

1037. 4-hydroxyphenylpyruvate dioxygenase (HPD)
   Oxygen_c Day + Phenylpyruvate Day -> 2-Hydroxyphenylacetate Day + CO2_c Day  (cytosol Day)
   Genes: PDS1

1038. homogentisate 1,2-dioxygenase
   Homogentisate Day + Oxygen_c Day -> 4-Maleylacetoacetate Day  (cytosol Day)

1039. catalase 3 (SEN2)
   2 3-Hydroxyanthranilate Day + 2 Oxygen_c Day -> Cinnavalininate Day + 2 H2O2 Day  (cytosol Day)
   Genes: CAT3 or CAT1 or CAT2

1040. coproporphyrinogen III oxidase, putative / coproporphyrinogenase, putative / coprogen oxidase, putative
   Coproporphyrinogen III Day + Oxygen_c Day -> 2 CO2_c Day + 2 H2O_c Day + Protoporphyrinogen IX Day  (cytosol Day)
   Genes: LIN2

1041. protoporphyrinogen oxidase (PPOX)
   3 Oxygen_c Day + 2 Protoporphyrinogen IX Day -> 6 H2O_c Day + 2 Protoporphyrin Day  (cytosol Day)
   Genes: PPOX or HEMG2

1042. ferrochelatase II
   Fe2+ Day + Protoporphyrin Day -> 2 H+_c Day + Heme Day  (cytosol Day)
   Genes: FC1

1043. COX10 (CYTOCHROME C OXIDASE 10); prenyltransferase
   Heme Day -> Heme O Day  (cytosol Day)
   Genes: COX10

1044. COX15 (CYTOCHROME C OXIDASE 15)  [SP:Q9FKT8_ARATH]
   Heme O Day -> Heme A Day  (cytosol Day)
   Genes: COX15

1045. copper amine oxidase, putative
   N-Methylputrescine Day + Oxygen_c Day -> 1-Methylpyrrolinium Day + H2O2 Day + NH3_c Day  (cytosol Day)
   Genes: AT2G42490 or AT3G43670 or AO1

1046. monooxygenase family protein
   2-Hexaprenyl-6-methoxyphenol Day + Oxygen_c Day -> 2-Hexaprenyl-6-methoxy-1,4-benzoquinone Day + H2O_c Day  (cytosol Day)
   Genes: CYP98A8 or CYP98A9 or CYP98A3 or AT3G24200 or DWF4 or BETA-OHASE 1 or BETA-OHASE 2

1047. UbiE/COQ5 methyltransferase family
   2-Hexaprenyl-6-methoxy-1,4-benzoquinone Day + S-Adenosyl-L-methionine Day -> 2-Hexaprenyl-3-methyl-6-methoxy-1,4-benzoquinone Day + S-Adenosyl-L-homocysteine Day  (cytosol Day)
   Genes: AT1G50000 or PRMT1A or DIM1A or AT3G13180 or PRMT6 or AT3G27180 or PRMT7 or PRMT11 or AT5G57300 or DIM1B

1048. omega-3 fatty acid desaturase, chloroplast (FAD7) (FADD)
   1,1,1-Trichloro-2,2-bis(4-chlorophenyl)ethane Day + Oxygen_c Day -> cis-2,3-Dihydrodiol 1,1,1-Trichloro-2,2-bis(4'-chlorophenyl)ethane Day  (cytosol Day)
   Genes: PDS3

1049. 3-oxoacyl-[acyl-carrier-protein] synthase III, chloroplast / beta-ketoacyl-ACP synthase III / 3-ketoacyl-acyl carrier protein synthase III (KAS III)
   Dodecanoyl-[acyl-carrier protein] Day + Malonyl-[acyl-carrier protein] Day -> 3-Oxotetradecanoyl-[acp] Day + CO2_c Day  (cytosol Day)
   Genes: KAS III or AT2G04540

1050. 3-oxoacyl-[acyl-carrier-protein] synthase III, chloroplast / beta-ketoacyl-ACP synthase III / 3-ketoacyl-acyl carrier protein synthase III (KAS III)
   Butyryl-[acp] Day + Malonyl-[acyl-carrier protein] Day -> 3-Oxohexanoyl-[acp] Day + CO2_c Day  (cytosol Day)
   Genes: KAS III or AT2G04540

1051. 3-oxoacyl-[acyl-carrier-protein] synthase III, chloroplast / beta-ketoacyl-ACP synthase III / 3-ketoacyl-acyl carrier protein synthase III (KAS III)
   Hexanoyl-[acp] Day + Malonyl-[acyl-carrier protein] Day -> 3-Oxooctanoyl-[acp] Day + CO2_c Day  (cytosol Day)
   Genes: KAS III or AT2G04540

1052. 3-oxoacyl-[acyl-carrier-protein] synthase III, chloroplast / beta-ketoacyl-ACP synthase III / 3-ketoacyl-acyl carrier protein synthase III (KAS III)
   Malonyl-[acyl-carrier protein] Day + Octanoyl-[acp] Day -> 3-Oxodecanoyl-[acp] Day + CO2_c Day  (cytosol Day)
   Genes: KAS III or AT2G04540

1053. 3-oxoacyl-[acyl-carrier-protein] synthase III, chloroplast / beta-ketoacyl-ACP synthase III / 3-ketoacyl-acyl carrier protein synthase III (KAS III)
   Decanoyl-[acp] Day + Malonyl-[acyl-carrier protein] Day -> 3-Oxododecanoyl-[acp] Day + CO2_c Day  (cytosol Day)
   Genes: KAS III or AT2G04540

1054. 3-oxoacyl-[acyl-carrier-protein] synthase III, chloroplast / beta-ketoacyl-ACP synthase III / 3-ketoacyl-acyl carrier protein synthase III (KAS III)
   Malonyl-[acyl-carrier protein] Day + Tetradecanoyl-[acp] Day -> 3-Oxohexadecanoyl-[acp] Day + CO2_c Day  (cytosol Day)
   Genes: KAS III or AT2G04540

1055. FAB1 (FATTY ACID BIOSYNTHESIS 1); fatty-acid synthase
   Hexadecanoyl-[acp] Day + Malonyl-[acyl-carrier protein] Day -> 3-Oxostearoyl-[acp] Day + CO2_c Day  (cytosol Day)
   Genes: FAB1 or AT2G04540

1056. chalcone and stilbene synthase family protein
   p-Coumaroyl-CoA Day -> Isoliquiritigenin Day  (cytosol Day)
   Genes: AT1G74470 or AT1G75280 or CER10 or PRR2

1057. chalcone-flavanone isomerase / chalcone isomerase (CHI)
   Isoliquiritigenin Day <-> Liquiritigenin Day  (cytosol Day)
   Genes: TT5 or AT5G66220

1058. CYP98A8 (cytochrome P450, family 98, subfamily A, polypeptide 8); oxygen binding
   p-Coumaroyl-CoA Day -> Caffeoyl-CoA Day  (cytosol Day)
   Genes: CYP98A8 or CYP98A9 or CYP98A3

1059. isoleucyl-tRNA synthetase, putative / isoleucine--tRNA ligase, putative
   ATP_c Day + L-Isoleucine Day + tRNA(Ile)_c Day -> AMP_c Day + L-Isoleucyl-tRNA(Ile)_c Day + Pyrophosphate_c Day  (cytosol Day)
   Genes: AT4G10320

1060. glycosyl transferase family 28 protein
   UDP-N-acetyl-D-glucosamine Day + Undecaprenyl-diphospho-N-acetylmuramoyl-L-alanyl-D-glutamyl-meso-2,6-diaminopimeloyl-D-alanyl-D-alanine Day -> UDP Day + Undecaprenyl-diphospho-N-acetylmuramoyl-(N-acetylglucosamine)-L-alanyl-D-glutamyl-meso-2,6-diaminopimeloyl-D-alanyl-D-alanine Day  (cytosol Day)
   Genes: AT1G73740

1061. ethanolamine-phosphate cytidylyltransferase, putative / phosphorylethanolamine transferase, putative / CTP:phosphoethanolamine cytidylyltransferase, putative
   CTP_c Day + (2-Aminoethyl)phosphonate Day -> CMP-2-aminoethylphosphonate Day + Pyrophosphate_c Day  (cytosol Day)
   Genes: PECT1

1062. aminoalcoholphosphotransferase (AAPT1)
   CMP-2-aminoethylphosphonate Day + Diacylglycerol Day -> CMP Day + Diacylglyceryl-2-aminoethylphosphonate Day  (cytosol Day)
   Genes: AAPT1

1063. chorismate mutase, putative
   Chorismate Day <-> Prephenate Day  (cytosol Day)
   Genes: CM3 or CM1 or CM2

1064. Prephenate hydro-lyase (decarboxylating)
   Prephenate Day -> CO2_c Day + H2O_c Day + Phenylpyruvate Day  (cytosol Day)

1065. isochorismate synthase 1 (ICS1) / isochorismate mutase
   Chorismate Day <-> Isochorismate Day  (cytosol Day)

1066. aminodeoxychorismate synthase
   Chorismate Day + L-Glutamine_c Day -> 4-Amino-4-deoxychorismate Day + L-Glutamate_c Day  (cytosol Day)
   Genes: emb1997

1067. aminodeoxychorismate lyase
   4-Amino-4-deoxychorismate Day -> 4-Aminobenzoate Day + Pyruvate_c Day  (cytosol Day)
   Genes: ADCL

1068. R03066_c_Day
   2-Amino-7,8-dihydro-4-hydroxy-6-(diphosphooxymethyl)pteridine Day + 4-Aminobenzoate Day -> Dihydropteroate Day + Pyrophosphate_c Day  (cytosol Day)

1069. riboflavin kinase/FAD synthetase family protein
   ATP_c Day + Riboflavin_c Day -> ADP_c Day + FMN Day  (cytosol Day)
   Genes: FMN/FHY

1070. pantoate-beta-alanine ligase
   ATP_c Day + (R)-Pantoate Day + beta-Alanine Day -> AMP_c Day + Pantothenate Day + Pyrophosphate_c Day  (cytosol Day)
   Genes: PANC

1071. uridine 5'-monophosphate synthase / UMP synthase (PYRE-F) (UMPS)
   5-FU Day + 5-Phospho-alpha-D-ribose 1-diphosphate Day -> 5-Fluorouridine monophosphate Day + Pyrophosphate_c Day  (cytosol Day)
   Genes: AT3G54470

1072. phosphoribosyltransferase family protein
   5-Phospho-alpha-D-ribose 1-diphosphate Day + 6-Mercaptopurin Day -> 6-Thioinosine 5'-monophosphate Day + Pyrophosphate_c Day  (cytosol Day)
   Genes: HGPT

1073. phosphoribosyltransferase family protein
   5-Phospho-alpha-D-ribose 1-diphosphate Day + 6-Methylmercaptopurine Day -> 6-Methylthiopurine 5'-monophosphate ribonucleotide Day + Pyrophosphate_c Day  (cytosol Day)
   Genes: HGPT

1074. phosphoribosyltransferase family protein
   5-Phospho-alpha-D-ribose 1-diphosphate Day + Thioguanine Day -> 6-Thioguanosine monophosphate Day + Pyrophosphate_c Day  (cytosol Day)
   Genes: HGPT

1075. pyruvate dehydrogenase E1 component alpha subunit, chloroplast
   2-(alpha-Hydroxyethyl)thiamine diphosphate Day + Lipoamide Day -> S-Acetyldihydrolipoamide Day + Thiamin diphosphate_c Day  (cytosol Day)
   Genes: PDH-E1 ALPHA or IAR4 or PDH-E1 BETA or E1 ALPHA or AT2G34590 or MAB1

1076. ketol-acid reductoisomerase
   (S)-2-Aceto-2-hydroxybutanoate Day <-> (R)-3-Hydroxy-3-methyl-2-oxopentanoate Day  (cytosol Day)

1077. dehydrodolichyl diphosphate synthase / DEDOL-PP synthase (DPS)
   7 Isopentenyl diphosphate Day + trans,trans,cis-Geranylgeranyl diphosphate Day -> 7 Pyrophosphate_c Day + di-trans,poly-cis-Undecaprenyl diphosphate Day  (cytosol Day)
   Genes: CPT or cPT4

1078. UDP-glucose 4-epimerase / UDP-galactose 4-epimerase / Galactowaldenase
   UDP-glucose Day <-> UDP-D-galactose Day  (cytosol Day)
   Genes: UGE1 or MUR4 or UGE3 or RHD1 or MEE25 or UGE2

1079. xyloglucan fucosyltransferase, putative (FUT7)
   3-D-Glucosyl-1,2-diacylglycerol Day + UDP-glucose Day -> Diglucosyl-diacylglycerol Day + UDP Day  (cytosol Day)
   Genes: CALS1 or AT1G11880 or AT1G14070 or FUT6 or EBS3 or EBS1 or FUT13 or AT1G78800 or FUT2 or CALS5 or FUT10 or FUT5 or LEW3 or AT2G44660 or GAUT9 or QUA1 or SQD2 or ALG10 or AT5G14850 or PNT1 or AT5G38460

1080. UDP-sulfoquinovose synthase / sulfite:UDP-glucose sulfotransferase / sulfolipid biosynthesis protein (SQD1)
   HSO3- Day + UDP-glucose Day -> H2O_c Day + UDP-6-sulfoquinovose Day  (cytosol Day)
   Genes: SQD1

1081. UDP-sulfoquinovose:DAG sulfoquinovosyltransferase (sulfolipid synthase) (SQD2)
   Diacylglycerol Day + UDP-6-sulfoquinovose Day -> Sulfoquinovosyldiacylglycerol Day + UDP Day  (cytosol Day)
   Genes: CALS1 or AT1G11880 or AT1G14070 or FUT6 or EBS3 or EBS1 or FUT13 or AT1G78800 or FUT2 or CALS5 or FUT10 or FUT5 or LEW3 or AT2G44660 or GAUT9 or QUA1 or SQD2 or ALG10 or AT5G14850 or PNT1 or AT5G38460

1082. UDP-glucoronosyl/UDP-glucosyl transferase family protein
   Pelargonidin Day + UDP-glucose Day -> Pelargonidin 3-O-glucoside Day + UDP Day  (cytosol Day)

1083. UDP-glucoronosyl/UDP-glucosyl transferase family protein  [SP:sp:UGAGT_ARATH]
   Pelargonidin 3-O-glucoside Day + UDP-glucose Day -> Pelargonin Day + UDP Day  (cytosol Day)
   Genes: AT4G14090

1084. UDP-glucoronosyl/UDP-glucosyl transferase family protein
   Kaempferol Day + UDP-glucose Day -> Kaempferol 3-O-glucoside Day + UDP Day  (cytosol Day)
   Genes: UGT78D2

1085. cellulose synthase
   UDP-glucose Day -> Cellulose_c Day + UDP Day  (cytosol Day)
   Genes: CESA9 or CESA10 or IRX1 or CESA1 or CESA2 or CEV1 or CESA5 or IRX3 or CESA4 or CESA6

1086. UGT76C2 (UDP-glucosyl transferase 76C2); UDP-glycosyltransferase/ transferase, transferring glycosyl groups  [SP:sp:CNGT2_ARATH]
   UDP-glucose Day + Zeatin Day -> UDP Day + trans-Zeatin-7-beta-D-glucoside Day  (cytosol Day)
   Genes: UGT76C2 or UGT76C1

1087. ATUGT85A1/UGT85A1 (UDP-GLUCOSYL TRANSFERASE 85A1); UDP-glycosyltransferase/ glucuronosyltransferase/ transferase, transferring glycosyl groups / transferase, transferring hexosyl groups  [SP:sp:COGT2_ARATH]
   Dihydrozeatin Day + UDP-glucose Day -> Dihydrozeatin-O-glucoside Day + UDP Day  (cytosol Day)
   Genes: UGT85A1 or UGT73C1 or DOGT1

1088. N-acetylglucosamine-phosphate mutase
   N-Acetyl-D-glucosamine 6-phosphate Day <-> N-Acetyl-D-glucosamine 1-phosphate Day  (cytosol Day)
   Genes: DRT101

1089. DRT101 (DNA-DAMAGE-REPAIR/TOLERATION 101); intramolecular transferase, phosphotransferases
   N-Acetyl-D-glucosamine 6-phosphate Day <-> N-Acetyl-alpha-D-glucosamine 1-phosphate Day  (cytosol Day)
   Genes: DRT101

1090. R00513_c_Day
   ATP_c Day + Cytidine Day -> ADP_c Day + CMP Day  (cytosol Day)

1091. R00516_c_Day
   Cytidine Day + UTP_c Day -> CMP Day + UDP Day  (cytosol Day)

1092. R00962_c_Day
   Cytidine Day + ITP Day -> CMP Day + IDP Day  (cytosol Day)

1093. R01548_c_Day
   Cytidine Day + dATP_c Day -> CMP Day + dADP Day  (cytosol Day)

1094. R02091_c_Day
   Cytidine Day + dGTP_c Day -> CMP Day + dGDP Day  (cytosol Day)

1095. R02096_c_Day
   Cytidine Day + dTTP_c Day -> CMP Day + dTDP Day  (cytosol Day)

1096. R02371_c_Day
   Cytidine Day + dCTP_c Day -> CMP Day + dCDP Day  (cytosol Day)

1097. R02372_c_Day
   Cytidine Day + dUTP Day -> CMP Day + dUDP Day  (cytosol Day)

1098. peptidase M1 family protein
   R-S-Alanylglycine Day -> Glycine_c Day + R-S-Alanine Day  (cytosol Day)
   Genes: LAP1 or AT4G30910 or LAP2

1099. glucose-6-phosphate isomerase, cytosolic (GPI) (phosphoglucose isomerase) (PGI) (phosphohexose isomerase) (PHI) (sp|P34795)
   alpha-D-Glucose 6-phosphate_c Day <-> beta-D-Glucose 6-phosphate Day  (cytosol Day)

1100. arginine decarboxylase 1 (SPE1) (ARGDC)
   L-Arginine Day -> Agmatine Day + CO2_c Day  (cytosol Day)
   Genes: ADC1 or ADC2

1101. ribonucleoside-diphosphate reductase small chain, putative / ribonucleotide reductase, putative
   GDP Day + Thioredoxin Day -> H2O_c Day + Oxidized thioredoxin Day + dGDP Day  (cytosol Day)
   Genes: RNR1 or RNR2A or TSO2

1102. phosphoadenosine phosphosulfate reductase
   3'-Phosphoadenylyl sulfate Day + Thioredoxin Day -> Adenosine 3',5'-bisphosphate Day + Oxidized thioredoxin Day + Sulfite Day  (cytosol Day)

1103. glutamate decarboxylase 2 (GAD 2)
   L-Aspartate_c Day -> CO2_c Day + beta-Alanine Day  (cytosol Day)

1104. aspartate carabmoyltransferase, chloroplast / aspartate transcarbamylase / ATCase (PYRB)
   Carbamoyl phosphate Day + L-Aspartate_c Day -> N-Carbamoyl-L-aspartate Day + Orthophosphate_c Day  (cytosol Day)
   Genes: PYRB

1105. aspartyl-tRNA synthetase, putative / aspartate--tRNA ligase, putative
   ATP_c Day + L-Aspartate_c Day + tRNA(Asn)_c Day -> AMP_c Day + L-Aspartyl-tRNA(Asn)_c Day + Pyrophosphate_c Day  (cytosol Day)

1106. aspartyl-tRNA synthetase, putative / aspartate--tRNA ligase, putative
   ATP_c Day + L-Aspartate_c Day + tRNA(Asp) Day -> AMP_c Day + L-Aspartyl-tRNA(Asp) Day + Pyrophosphate_c Day  (cytosol Day)

1107. riboflavin biosynthesis protein, putative
   D-Ribulose 5-phosphate Day -> 3,4-Dihydroxy-2-butanone 4-phosphate Day + Formate Day  (cytosol Day)
   Genes: RIBA2 or RIBA3